A KEGG organism pathway
Organism: Salmonella enterica subsp. enterica serovar Typhimurium 14028S (Prokaryotes > Bacteria > Enterobacteria > Salmonella)
Genes are placed on KEGG's reference pathway by orthology. The organism may not use every step.

Reaction sequence 1:
1. D-Galactose <=> alpha-D-Galactose (R10619, EC 5.1.3.3). Catalysed by aldose 1-epimerase: galM (STM14_0898), yihR (STM14_4833).
2. alpha-D-Galactose => alpha-D-Galactose 1-phosphate. ATP + alpha-D-Galactose <=> ADP + alpha-D-Galactose 1-phosphate (R01092, EC 2.7.1.6). Catalysed by galactokinase: galK (STM14_0899).
3. alpha-D-Galactose 1-phosphate + UDP-glucose <=> UDP-alpha-D-galactose + D-Glucose 1-phosphate. UDP-glucose + alpha-D-Galactose 1-phosphate <=> D-Glucose 1-phosphate + UDP-alpha-D-galactose (R00955, EC 2.7.7.12). Catalysed by UDPglucose--hexose-1-phosphate uridylyltransferase: galT (STM14_0900).
4. UDP-alpha-D-galactose <=> UDP-glucose. UDP-glucose <=> UDP-alpha-D-galactose (R00291, EC 5.1.3.2). Catalysed by UDP-glucose 4-epimerase: galE (STM14_0901).

Further reactions:
- UDP-alpha-D-galactose <=> UDP-alpha-D-galactofuranose (R00505, EC 5.4.99.9). Catalysed by UDP-galactopyranose mutase: STM14_0838.
- D-Galactonate => 2-Dehydro-3-deoxy-D-galactonate. D-Galactonate <=> 2-Dehydro-3-deoxy-D-galactonate + H2O (R03033, EC 4.2.1.6). Catalysed by galactonate dehydratase: dgoA (STM14_4620).
- 2-Dehydro-3-deoxy-D-galactonate => 2-Dehydro-3-deoxy-6-phospho-D-galactonate. ATP + 2-Dehydro-3-deoxy-D-galactonate <=> ADP + 2-Dehydro-3-deoxy-6-phospho-D-galactonate (R03387, EC 2.7.1.58). Catalysed by 2-dehydro-3-deoxygalactonokinase: dgoK (STM14_4622).
- D-Tagatose 6-phosphate <=> D-Tagatose 1,6-bisphosphate. D-Tagatose 6-phosphate + ATP <=> D-Tagatose 1,6-bisphosphate + ADP (R03236, EC 2.7.1.11). Catalysed by 6-phosphofructokinase 1: pfkA (STM14_4885); 6-phosphofructokinase 2: pfkB (STM14_1610).
- D-Tagatose 1,6-bisphosphate <=> Glycerone phosphate + D-Glyceraldehyde 3-phosphate (R01069, EC 4.1.2.40). Catalysed by tagatose 1,6-diphosphate aldolase GatY/KbaY: gatY_1 (STM14_3939).
- D-Tagatose 6-phosphate <=> D-Tagatose 1,6-bisphosphate. CTP + D-Tagatose 6-phosphate <=> CDP + D-Tagatose 1,6-bisphosphate (R03237, EC 2.7.1.11). Catalysed by 6-phosphofructokinase 1: pfkA; 6-phosphofructokinase 2: pfkB.
- D-Tagatose 6-phosphate <=> D-Tagatose 1,6-bisphosphate. UTP + D-Tagatose 6-phosphate <=> UDP + D-Tagatose 1,6-bisphosphate (R03238, EC 2.7.1.11). Catalysed by 6-phosphofructokinase 1: pfkA; 6-phosphofructokinase 2: pfkB.
- D-Tagatose 6-phosphate <=> D-Tagatose 1,6-bisphosphate. ITP + D-Tagatose 6-phosphate <=> IDP + D-Tagatose 1,6-bisphosphate (R03239, EC 2.7.1.11). Catalysed by 6-phosphofructokinase 1: pfkA; 6-phosphofructokinase 2: pfkB.
- Galactitol => Galactitol 1-phosphate. Galactitol + Protein N(pi)-phospho-L-histidine <=> Galactitol 1-phosphate + Protein histidine (R05570, EC 2.7.1.200). Catalysed by galactitol PTS system EIIA component: STM14_1955, STM14_4563; galactitol PTS system EIIB component: STM14_1952, STM14_4562; galactitol PTS system EIIC component: STM14_1953, STM14_4561.
- Galactitol 1-phosphate => D-Tagatose 6-phosphate. Galactitol 1-phosphate + NAD+ <=> D-Tagatose 6-phosphate + NADH + H+ (R05571, EC 1.1.1.251). Catalysed by galactitol-1-phosphate 5-dehydrogenase: STM14_3943.
- alpha-D-Glucose <=> alpha-D-Glucose 6-phosphate. ATP + alpha-D-Glucose <=> ADP + alpha-D-Glucose 6-phosphate (R01786, EC 2.7.1.2). Catalysed by glucokinase: glk (STM14_2956).
- alpha-D-Galactosyl-(1->3)-1D-myo-inositol <=> D-Galactose + myo-Inositol. alpha-D-Galactosyl-(1->3)-1D-myo-inositol + H2O <=> myo-Inositol + D-Galactose (R01194, EC 3.2.1.22). Catalysed by alpha-galactosidase: melA (STM14_5171).
- Raffinose => Sucrose. Raffinose + H2O <=> D-Galactose + Sucrose (R01103, EC 3.2.1.22). Catalysed by alpha-galactosidase: melA.
- Sucrose => D-Glucose + D-Fructose. Sucrose + H2O <=> D-Fructose + D-Glucose (R00801, EC 3.2.1.20). Catalysed by alpha-glucosidase: malZ (STM14_0475).
- Melibiose => D-Galactose + D-Glucose. Melibiose + H2O <=> D-Galactose + D-Glucose (R01101, EC 3.2.1.22). Catalysed by alpha-galactosidase: melA.
- Stachyose => D-Galactose + Raffinose. Stachyose + H2O <=> Raffinose + D-Galactose (R03634, EC 3.2.1.22). Catalysed by alpha-galactosidase: melA.
- D-Gal alpha 1->6D-Gal alpha 1->6D-Glucose => Melibiose + D-Galactose. D-Gal alpha 1->6D-Gal alpha 1->6D-Glucose + H2O <=> D-Galactose + Melibiose (R05549, EC 3.2.1.22). Catalysed by alpha-galactosidase: melA.
- D-Glucose 1-phosphate <=> UDP-glucose. UTP + D-Glucose 1-phosphate <=> Diphosphate + UDP-glucose (R00289, EC 2.7.7.9). Catalysed by UTP--glucose-1-phosphate uridylyltransferase: galF (STM14_2592), galU (STM14_2118).
- D-Glucose 1-phosphate <=> alpha-D-Glucose 6-phosphate (R00959, EC 5.4.2.2). Catalysed by phosphoglucomutase: pgm (STM14_0815).
- 3-beta-D-Galactosyl-sn-glycerol <=> Glycerol + D-Galactose. 3-beta-D-Galactosyl-sn-glycerol + H2O <=> D-Galactose + Glycerol (R01104, EC 3.2.1.22). Catalysed by alpha-galactosidase: melA.
- Epimelibiose <=> D-Mannose + D-Galactose. Epimelibiose + H2O <=> D-Mannose + D-Galactose (R01329, EC 3.2.1.22). Catalysed by alpha-galactosidase: melA.
- Melibiitol <=> D-Sorbitol + D-Galactose. Melibiitol + H2O <=> D-Sorbitol + D-Galactose (R02926, EC 3.2.1.22). Catalysed by alpha-galactosidase: melA.

This pathway is Galactose metabolism - Salmonella enterica subsp. enterica serovar Typhimurium 14028S.
KEGG pathway seo00052
Class: Metabolism > Carbohydrate metabolism

Modules complete in this genome:
- Galactose degradation, Leloir pathway, galactose => alpha-D-glucose-1P (M00632)
- UDP-Gal biosynthesis, Gal => UDP-Gal (M00554)
- UDP-Galf biosynthesis, UDP-Glc => UDP-Galf (M01004)
